Aromatic Compound degradation in an organism or community that the file does not name
Subsystem of iNcer (maureencarey/paradigm), a genome-scale metabolic model of an organism or community that the file does not name. It holds 3 reactions.
The model file names no subsystems; reactions are grouped by the subsystem or pathway that their identifiers have in BiGG, VMH, KEGG or MetaCyc, so a group may be only a fragment of its pathway.

reaction | equation | compartment | EC | gene rule | PMID
BCOALIG: Benzoate CoA ligase | ATP + Benzoate + Coenzyme A + 4 H+ => AMP + Benzoyl-CoA + Diphosphate | cytoplasm | 6.2.1.25 | - | -
BCOALIG2: 4-hydroxybenzoate--coenzyme A ligase | 4-Hydroxybenzoate + ATP + Coenzyme A => 4 hydroxybenoyl CoA + AMP + Diphosphate | cytoplasm | 6.2.1.27 | - | -
OGCOAAT: Oxopimelylcoa:glutarylcoa acyltransferase | 3-Oxopimeloyl-CoA + Coenzyme A => Acetyl-CoA + Glutaryl-CoA mitochondria + 5 H+ | cytoplasm | 2.3.1.16 | - | -